A KEGG organism pathway
Organism: Pendulispora albinea (Prokaryotes > Bacteria > Myxococcota > Pendulispora)
Genes are placed on KEGG's reference pathway by orthology. The organism may not use every step.
Only part of this genome's gene assignments is listed here.

Reaction sequence 1 (genes listed for only part of it)
(1) Palmitoyl-CoA => trans-Hexadec-2-enoyl-CoA. Reaction R01279.
(2) trans-Hexadec-2-enoyl-CoA <=> (S)-3-Hydroxyhexadecanoyl-CoA. (S)-3-Hydroxyhexadecanoyl-CoA <=> trans-Hexadec-2-enoyl-CoA + H2O (R04738, EC 4.2.1.17). Catalysed by 3-hydroxyacyl-CoA dehydrogenase / enoyl-CoA hydratase / 3-hydroxybutyryl-CoA epimerase: fadJ (LZC94_42045).
(3) (S)-3-Hydroxyhexadecanoyl-CoA <=> 3-Oxopalmitoyl-CoA. (S)-3-Hydroxyhexadecanoyl-CoA + NAD+ <=> 3-Oxopalmitoyl-CoA + NADH + H+ (R04737, EC 1.1.1.35). Catalysed by 3-hydroxyacyl-CoA dehydrogenase / enoyl-CoA hydratase / 3-hydroxybutyryl-CoA epimerase: fadJ.
(4) 3-Oxopalmitoyl-CoA <=> Tetradecanoyl-CoA + Acetyl-CoA. Reaction R03991.
(5) Tetradecanoyl-CoA => trans-Tetradec-2-enoyl-CoA. Reaction R03990.
(6) trans-Tetradec-2-enoyl-CoA <=> (S)-3-Hydroxytetradecanoyl-CoA. (S)-3-Hydroxytetradecanoyl-CoA <=> trans-Tetradec-2-enoyl-CoA + H2O (R04740, EC 4.2.1.17). Catalysed by 3-hydroxyacyl-CoA dehydrogenase / enoyl-CoA hydratase / 3-hydroxybutyryl-CoA epimerase: fadJ.
(7) (S)-3-Hydroxytetradecanoyl-CoA <=> 3-Oxotetradecanoyl-CoA. (S)-3-Hydroxytetradecanoyl-CoA + NAD+ <=> 3-Oxotetradecanoyl-CoA + NADH (R04739, EC 1.1.1.35). Catalysed by 3-hydroxyacyl-CoA dehydrogenase / enoyl-CoA hydratase / 3-hydroxybutyryl-CoA epimerase: fadJ.
(8) 3-Oxotetradecanoyl-CoA <=> Lauroyl-CoA + Acetyl-CoA. Reaction R03858.
(9) Lauroyl-CoA => 2-trans-Dodecenoyl-CoA. Reaction R03857.
(10) 2-trans-Dodecenoyl-CoA <=> (S)-3-Hydroxydodecanoyl-CoA. (S)-3-Hydroxydodecanoyl-CoA <=> 2-trans-Dodecenoyl-CoA + H2O (R04170, EC 4.2.1.17). Catalysed by 3-hydroxyacyl-CoA dehydrogenase / enoyl-CoA hydratase / 3-hydroxybutyryl-CoA epimerase: fadJ.
(11) (S)-3-Hydroxydodecanoyl-CoA <=> 3-Oxododecanoyl-CoA. (S)-3-Hydroxydodecanoyl-CoA + NAD+ <=> 3-Oxododecanoyl-CoA + NADH + H+ (R04741, EC 1.1.1.35). Catalysed by 3-hydroxyacyl-CoA dehydrogenase / enoyl-CoA hydratase / 3-hydroxybutyryl-CoA epimerase: fadJ.
(12) 3-Oxododecanoyl-CoA <=> Decanoyl-CoA + Acetyl-CoA. Reaction R04742.
(13) Decanoyl-CoA => trans-Dec-2-enoyl-CoA. Reaction R04754.
(14) trans-Dec-2-enoyl-CoA <=> (S)-Hydroxydecanoyl-CoA. (S)-Hydroxydecanoyl-CoA <=> trans-Dec-2-enoyl-CoA + H2O (R04744, EC 4.2.1.17). Catalysed by 3-hydroxyacyl-CoA dehydrogenase / enoyl-CoA hydratase / 3-hydroxybutyryl-CoA epimerase: fadJ.
(15) (S)-Hydroxydecanoyl-CoA <=> 3-Oxodecanoyl-CoA. Reaction R04743.
(16) 3-Oxodecanoyl-CoA <=> Octanoyl-CoA + Acetyl-CoA. Reaction R03778.
(17) Octanoyl-CoA => trans-Oct-2-enoyl-CoA. Reaction R03777.
(18) trans-Oct-2-enoyl-CoA <=> (S)-3-Hydroxyoctanoyl-CoA. (S)-3-Hydroxyoctanoyl-CoA <=> trans-Oct-2-enoyl-CoA + H2O (R04746, EC 4.2.1.17). Catalysed by 3-hydroxyacyl-CoA dehydrogenase / enoyl-CoA hydratase / 3-hydroxybutyryl-CoA epimerase: fadJ.
(19) (S)-3-Hydroxyoctanoyl-CoA <=> 3-Oxooctanoyl-CoA. (S)-3-Hydroxyoctanoyl-CoA + NAD+ <=> 3-Oxooctanoyl-CoA + NADH + H+ (R04745, EC 1.1.1.35). Catalysed by 3-hydroxyacyl-CoA dehydrogenase / enoyl-CoA hydratase / 3-hydroxybutyryl-CoA epimerase: fadJ.
(20) 3-Oxooctanoyl-CoA <=> Hexanoyl-CoA + Acetyl-CoA. Reaction R04747.
(21) Hexanoyl-CoA => trans-Hex-2-enoyl-CoA. Hexanoyl-CoA + FAD <=> trans-Hex-2-enoyl-CoA + FADH2 (R04751, EC 1.3.8.1). Catalysed by butyryl-CoA dehydrogenase: LZC94_10610.
(22) trans-Hex-2-enoyl-CoA <=> (S)-Hydroxyhexanoyl-CoA. (S)-Hydroxyhexanoyl-CoA <=> trans-Hex-2-enoyl-CoA + H2O (R04749, EC 4.2.1.17). Catalysed by 3-hydroxyacyl-CoA dehydrogenase / enoyl-CoA hydratase / 3-hydroxybutyryl-CoA epimerase: fadJ.
(23) (S)-Hydroxyhexanoyl-CoA <=> 3-Oxohexanoyl-CoA. (S)-Hydroxyhexanoyl-CoA + NAD+ <=> 3-Oxohexanoyl-CoA + NADH + H+ (R04748, EC 1.1.1.35). Catalysed by 3-hydroxyacyl-CoA dehydrogenase / enoyl-CoA hydratase / 3-hydroxybutyryl-CoA epimerase: fadJ.
(24) 3-Oxohexanoyl-CoA <=> Butanoyl-CoA + Acetyl-CoA. Reaction R01177.
(25) Butanoyl-CoA <=> Crotonoyl-CoA. Butanoyl-CoA + FAD <=> FADH2 + Crotonoyl-CoA (R01175, EC 1.3.8.1). Catalysed by butyryl-CoA dehydrogenase: LZC94_10610.
(26) Crotonoyl-CoA <=> (S)-3-Hydroxybutanoyl-CoA. (S)-3-Hydroxybutanoyl-CoA <=> Crotonoyl-CoA + H2O (R03026, EC 4.2.1.17). Catalysed by 3-hydroxyacyl-CoA dehydrogenase / enoyl-CoA hydratase / 3-hydroxybutyryl-CoA epimerase: fadJ.
(27) (S)-3-Hydroxybutanoyl-CoA <=> Acetoacetyl-CoA. (S)-3-Hydroxybutanoyl-CoA + NAD+ <=> Acetoacetyl-CoA + NADH + H+ (R01975, EC 1.1.1.35). Catalysed by 3-hydroxyacyl-CoA dehydrogenase / enoyl-CoA hydratase / 3-hydroxybutyryl-CoA epimerase: fadJ.
(28) Acetoacetyl-CoA <=> Acetyl-CoA. Reaction R00238.

Further reactions
Acetoacetyl-[acp] => (3R)-3-Hydroxybutanoyl-[acyl-carrier protein]. (3R)-3-Hydroxybutanoyl-[acyl-carrier protein] + NADP+ <=> Acetoacetyl-[acp] + NADPH + H+ (R04533, EC 1.1.1.100). Catalysed by 3-oxoacyl-[acyl-carrier protein] reductase: LZC94_01135, LZC94_47075.
3-Oxohexanoyl-[acp] => (3R)-3-Hydroxyhexanoyl-[acyl-carrier protein]. (3R)-3-Hydroxyhexanoyl-[acyl-carrier protein] + NADP+ <=> 3-Oxohexanoyl-[acp] + NADPH + H+ (R04953, EC 1.1.1.100). Catalysed by 3-oxoacyl-[acyl-carrier protein] reductase: LZC94_01135, LZC94_47075.
3-Oxooctanoyl-[acp] => (3R)-3-Hydroxyoctanoyl-[acyl-carrier protein]. (3R)-3-Hydroxyoctanoyl-[acyl-carrier protein] + NADP+ <=> 3-Oxooctanoyl-[acp] + NADPH + H+ (R04536, EC 1.1.1.100). Catalysed by 3-oxoacyl-[acyl-carrier protein] reductase: LZC94_01135, LZC94_47075.
3-Oxodecanoyl-[acp] => (3R)-3-Hydroxydecanoyl-[acyl-carrier protein]. (3R)-3-Hydroxydecanoyl-[acyl-carrier protein] + NADP+ <=> 3-Oxodecanoyl-[acp] + NADPH (R04534, EC 1.1.1.100). Catalysed by 3-oxoacyl-[acyl-carrier protein] reductase: LZC94_01135, LZC94_47075.
3-Oxododecanoyl-[acp] => (3R)-3-Hydroxydodecanoyl-[acyl-carrier protein]. (3R)-3-Hydroxydodecanoyl-[acyl-carrier protein] + NADP+ <=> 3-Oxododecanoyl-[acp] + NADPH + H+ (R04964, EC 1.1.1.100). Catalysed by 3-oxoacyl-[acyl-carrier protein] reductase: LZC94_01135, LZC94_47075.
3-Oxotetradecanoyl-[acp] => (3R)-3-Hydroxytetradecanoyl-[acyl-carrier protein]. (3R)-3-Hydroxytetradecanoyl-[acyl-carrier protein] + NADP+ <=> 3-Oxotetradecanoyl-[acp] + NADPH + H+ (R04566, EC 1.1.1.100). Catalysed by 3-oxoacyl-[acyl-carrier protein] reductase: LZC94_01135, LZC94_47075.
3-Oxohexadecanoyl-[acp] => (3R)-3-Hydroxypalmitoyl-[acyl-carrier protein]. (3R)-3-Hydroxypalmitoyl-[acyl-carrier protein] + NADP+ <=> 3-Oxohexadecanoyl-[acp] + NADPH + H+ (R04543, EC 1.1.1.100). Catalysed by 3-oxoacyl-[acyl-carrier protein] reductase: LZC94_01135, LZC94_47075.
Acetyl-CoA => Malonyl-CoA. ATP + Acetyl-CoA + HCO3- <=> ADP + Orthophosphate + Malonyl-CoA (R00742, EC 6.4.1.2). Catalysed by acetyl-CoA carboxylase, biotin carboxylase subunit: accC (LZC94_26700); acetyl-CoA carboxylase carboxyl transferase subunit beta: accD (LZC94_07095); acetyl-CoA carboxylase biotin carboxyl carrier protein: LZC94_18700.
Malonyl-CoA => Malonyl-[acyl-carrier protein]. Malonyl-CoA + Acyl-carrier protein <=> CoA + Malonyl-[acyl-carrier protein] (R01626, EC 2.3.1.39). Catalysed by [acyl-carrier-protein] S-malonyltransferase: fabD (LZC94_08640).
Hexadecanoic acid => Palmitoyl-CoA. ATP + Hexadecanoic acid + CoA <=> AMP + Palmitoyl-CoA + Diphosphate (R01280, EC 6.2.1.3). Catalysed by long-chain-fatty-acid---CoA ligase: LZC94_09170, LZC94_15250, LZC94_35995.
3-Oxostearoyl-[acp] => (3R)-3-Hydroxyoctadecanoyl-[acyl-carrier protein]. 3-Oxostearoyl-[acp] + NADPH + H+ <=> (3R)-3-Hydroxyoctadecanoyl-[acyl-carrier protein] + NADP+ (R07763, EC 1.1.1.100). Catalysed by 3-oxoacyl-[acyl-carrier protein] reductase: LZC94_01135, LZC94_47075.
Links Octadecanoyl-[acyl-carrier protein] and Oleoyl-[acyl-carrier protein]. Octadecanoyl-[acyl-carrier protein] + 2 Reduced ferredoxin + Oxygen + 2 H+ <=> Oleoyl-[acyl-carrier protein] + 2 Oxidized ferredoxin + 2 H2O (R03370, EC 1.14.19.2). Catalysed by acyl-[acyl-carrier protein] desaturase: LZC94_25910.

This pathway is Fatty acid metabolism - Pendulispora albinea.
KEGG pathway palj01212
Class: Pathway map

Modules complete in this genome
beta-Oxidation, acyl-CoA synthesis (M00086)
beta-Oxidation (M00087)
